One subsystem of Scerevisiae_iND750 (cnapy-org/metabolic-pathway-maps), a genome-scale metabolic model of an organism or community that the file does not name: 11 reactions.
The model file names no subsystems; reactions are grouped by the subsystem or pathway that their identifiers have in BiGG, VMH, KEGG or MetaCyc, so a group may be only a fragment of its pathway.

reaction | equation | compartment | EC | gene rule | PMID
phosphoribosylpyrophosphate synthetase | ATP + alpha-D-Ribose 5-phosphate ⇌ AMP + H+ + 5-Phospho-alpha-D-ribose 1-diphosphate | cytosol | 2.7.6.1 | - | -
ATP phosphoribosyltransferase | ATP + 5-Phospho-alpha-D-ribose 1-diphosphate → Diphosphate + 1-(5-Phosphoribosyl)-ATP | cytosol | 2.4.2.17 | - | -
phosphoribosyl-ATP pyrophosphatase | H2O + 1-(5-Phosphoribosyl)-ATP → H+ + Diphosphate + 1-(5-Phosphoribosyl)-AMP | cytosol | 3.6.1.31 | - | -
phosphoribosyl-AMP cyclohydrolase | H2O + 1-(5-Phosphoribosyl)-AMP → 1-(5-Phosphoribosyl)-5-[(5-phosphoribosylamino)methylideneamino]imidazole-4-carboxamide | cytosol | 3.5.4.19 | - | -
Allantoate amidinohydrolase, reversible | Allantoate + H2O ⇌ (-)-Ureidoglycolate + Urea | cytosol | 3.5.3.4 | - | -
Imidazole-glycerol-3-phosphate synthase | L-Glutamine + 5-[(5-phospho-1-deoxyribulos-1-ylamino)methylideneamino]-1-(5-phosphoribosyl)imidazole-4-carboxamide → 5-Amino-1-(5-Phospho-D-ribosyl)imidazole-4-carboxamide + D-erythro-1-(Imidazol-4-yl)glycerol 3-phosphate + L-Glutamate + H+ | cytosol | 2.4.2.-, 4.1.3.-, 4.3.2. | - | -
imidazoleglycerol-phosphate dehydratase | D-erythro-1-(Imidazol-4-yl)glycerol 3-phosphate → H2O + 3-(Imidazol-4-yl)-2-oxopropyl phosphate | cytosol | 4.2.1.19 | - | -
histidinol-phosphate transaminase | L-Glutamate + 3-(Imidazol-4-yl)-2-oxopropyl phosphate → 2-Oxoglutarate + L-Histidinol phosphate | cytosol | 2.6.1.9 | - | -
histidinol-phosphatase | H2O + L-Histidinol phosphate → L-Histidinol + Phosphate | cytosol | 3.1.3.15 | - | -
histidinol dehydrogenase | H2O + L-Histidinol + 2 NAD+ → 3 H+ + L-Histidine + 2 NADH | cytosol | 1.1.1.23 | - | -
hnRNP arginine N-methyltransferase | S-Adenosyl-L-methionine + L-Histidine → N(pai)-Methyl-L-histidine + S-Adenosyl-L-homocysteine + H+ | cytosol | 2.1.1.- | - | -

Subsystem: Histidine metabolism